Valine, leucine, and isoleucine metabolism in Streptococcus mutans TCI 152
Subsystem of AGORA2 Streptococcus mutans TCI 152, a genome-scale metabolic model of Streptococcus mutans TCI 152, version 2.01. It holds 25 reactions and 22 genes.

1. (R)-2,3-Dihydroxy-3-methylpentanoate:NADP+ oxidoreductase, EC 1.1.1.86
   (R)-2,3-Dihydroxy-3-methylpentanoate + NADP+ <-> (R)-3-Hydroxy-3-methyl-2-oxopentanoate + H+ + NADPH  (cytosol)
   Genes: (ilvC [WP_002262760.1] or K7K_RS0100910) or (K7K_RS0100910 or ilvC [WP_002262760.1])

2. (S)-2-Aceto-2-hydroxybutanoate isomerase, EC 1.1.1.86, 5.4.99.3
   (S)-2-Aceto-2-hydroxybutanoate <-> (R)-3-Hydroxy-3-methyl-2-oxopentanoate  (cytosol)
   Genes: (K7K_RS0100910 or ilvC [WP_002262760.1]) or (K7K_RS0100910 or ilvC [WP_002262760.1])

3. acyl-CoA dehydrogenase (Isobutiryl-CoA), EC 1.3.8.1
   2 isobutyryl-CoA(4-) + O2 -> 2 2-Methylprop-2-enoyl-CoA + 2 H2O  (cytosol)
   Genes: K7K_RS0104200

4. dihydroxy-acid dehydratase (2,3-dihydroxy-3-methylbutanoate), EC 4.2.1.9
   (R)-2,3-Dihydroxy-3-methylbutanoate -> 3-methyl-2-oxobutanoate + H2O  (cytosol)
   Genes: K7K_RS0109290 or WP_002265627.1

5. 3-methyl-2-oxobutanoate synthase, EC 2.3.3.13, 4.1.3.12
   3-Carboxy-3-hydroxy-4-methylpentanoate + CoA + H+ <-> 3-methyl-2-oxobutanoate + Acetyl-CoA + H2O  (cytosol)
   Genes: I6L88_RS02730 [WP_002264341.1] or K7K_RS0106065

6. Valine Transaminase, EC 2.6.1.42, 2.6.1.6
   2-Oxoglutarate + L-valine <-> 3-methyl-2-oxobutanoate + L-glutamate  (cytosol)
   Genes: K7K_RS0105310

7. Isoleucine Transaminase, EC 2.6.1.42
   2-Oxoglutarate + L-isoleucine <-> 3-methyl-2-oxopentanoate + L-glutamate  (cytosol)
   Genes: K7K_RS0105310

8. 2-oxoisovalerate dehydrogenase (acylating; 3-methyl-2-oxopentanoate), EC 1.2.1.25
   3-methyl-2-oxopentanoate + CoA + NAD+ -> 2-methylbutanoyl-CoA(4-) + CO2 + NADH  (cytosol)

9. (S)-2-methylbutanoyl-CoA:oxygen 2,3-oxidoreductase, EC 1.3.8.1
   2 2-methylbutanoyl-CoA(4-) + O2 -> 2 2-methylcrotonoyl-CoA(4-) + 2 H2O  (cytosol)
   Genes: K7K_RS0104200

10. Leucine Transaminase, EC 2.6.1.42, 2.6.1.6, 2.6.1.67
   2-Oxoglutarate + L-leucine <-> 4-methyl-2-oxopentanoate + L-glutamate  (cytosol)
   Genes: K7K_RS0105310

11. 2-oxoisovalerate dehydrogenase (acylating; 4-methyl-2-oxopentaoate), EC 1.2.1.25
   4-methyl-2-oxopentanoate + CoA + NAD+ <-> CO2 + Isovaleryl-CoA + NADH  (cytosol)

12. Dihydroxy-acid dehydratase (2,3-dihydroxy-3-methylpentanoate), EC 4.2.1.9
   (R)-2,3-Dihydroxy-3-methylpentanoate -> 3-methyl-2-oxopentanoate + H2O  (cytosol)
   Genes: WP_002265627.1 or K7K_RS0109290

13. (2R,3S)-3-methylmalate:NAD+ oxidoreductase
   D-erythro-3-Methylmalate + NAD+ -> 2-Oxobutanoate + CO2 + NADH  (cytosol)
   Genes: WP_002262707.1 or K7K_RS0106060

14. (S)-2-Aceto-2-hydroxybutanoate pyruvate-lyase (carboxylating), EC 2.2.1.6
   2-Oxobutanoate + Hydroxy ethyl Thiamin diphosphate <-> (S)-2-Aceto-2-hydroxybutanoate + Thiamine diphosphate  (cytosol)
   Genes: (K7K_RS0100900 and (ilvN [WP_002262761.1] or K7K_RS0100905)) or (I6L88_RS07820 [WP_002262762.1] or WP_002267740.1)

15. pyruvatethiamin diphosphate acetaldehydetransferase, EC 2.2.1.6
   H+ + Pyruvate + Thiamine diphosphate -> CO2 + Hydroxy ethyl Thiamin diphosphate  (cytosol)
   Genes: ((ilvN [WP_002262761.1] or K7K_RS0100905) and K7K_RS0100900) or K7K_RS0106340 or (K7K_RS0106210 and K7K_RS0106215) or (I6L88_RS07820 [WP_002262762.1] or WP_002267740.1)

16. 2-Acetolactate pyruvate-lyase (carboxylating), EC 2.2.1.6
   (S)-2-Acetolactate + Thiamine diphosphate <-> Hydroxy ethyl Thiamin diphosphate + Pyruvate  (cytosol)
   Genes: ((ilvN [WP_002262761.1] or K7K_RS0100905) and K7K_RS0100900) or K7K_RS0106340 or (WP_002267740.1 or I6L88_RS07820 [WP_002262762.1])

17. acetolactate synthase, EC 2.2.1.6
   H+ + 2 Pyruvate -> (S)-2-Acetolactate + CO2  (cytosol)
   Genes: WP_002267740.1 or I6L88_RS07820 [WP_002262762.1]

18. (S)-2-Acetolactate isomerase, EC 5.4.99.3, 1.1.1.86
   (S)-2-Acetolactate <-> 2-Oxo-3-hydroxyisovalerate  (cytosol)
   Genes: K7K_RS0100910 or ilvC [WP_002262760.1]

19. ketol-acid reductoisomerase (2,3-dihydroxy-3-methylbutanoate), EC 1.1.1.86
   (R)-2,3-Dihydroxy-3-methylbutanoate + NADP+ <-> 2-Oxo-3-hydroxyisovalerate + H+ + NADPH  (cytosol)
   Genes: (ilvC [WP_002262760.1] or K7K_RS0100910) or (ilvC [WP_002262760.1] or K7K_RS0100910)

20. ketol-acid reductoisomerase (2,3-dihydroxy-3-methylbutanoate), EC 1.1.1.86
   (R)-2,3-Dihydroxy-3-methylbutanoate + NADP+ <-> (S)-2-Acetolactate + H+ + NADPH  (cytosol)
   Genes: (ilvC [WP_002262760.1] or K7K_RS0100910) or (ilvC [WP_002262760.1] or K7K_RS0100910)

21. Lipoamide synthase, EC 1.2.4.1
   S-Acetyldihydrolipoamide + Thiamine diphosphate -> Hydroxy ethyl Thiamin diphosphate + lipoamide  (cytosol)
   Genes: K7K_RS0106210 and K7K_RS0106215

22. 3-isopropylmalate dehydrogenase (EC 1.1.1.85)
   3-Carboxy-2-hydroxy-4-methylpentanoate + NAD+ <-> 3-Carboxy-4-methyl-2-oxopentanoate + H+ + NADH  (cytosol)
   Genes: (WP_002262707.1 or K7K_RS0106060) or (K7K_RS0106060 or WP_002262707.1)

23. 2-Oxo-4-methyl-3-carboxypentanoate decarboxylation, EC 1.1.1.85
   3-Carboxy-4-methyl-2-oxopentanoate + H+ -> 4-methyl-2-oxopentanoate + CO2  (cytosol)
   Genes: WP_002262707.1 or K7K_RS0106060

24. 3-isopropylmalate dehydratase, EC 4.2.1.33
   3-Carboxy-2-hydroxy-4-methylpentanoate <-> 2-Isopropylmaleate + H2O  (cytosol)
   Genes: (leuD [WP_002262705.1] or K7K_RS0106050) or (leuC [WP_002262706.1] or K7K_RS0106055) or ((K7K_RS0106055 or leuC [WP_002262706.1]) and (K7K_RS0106050 or leuD [WP_002262705.1]))

25. 2-isopropylmalate hydratase, EC 4.2.1.33
   2-Isopropylmaleate + H2O <-> 3-Carboxy-3-hydroxy-4-methylpentanoate  (cytosol)
   Genes: (K7K_RS0106050 or leuD [WP_002262705.1]) or (leuC [WP_002262706.1] or K7K_RS0106055) or ((leuC [WP_002262706.1] or K7K_RS0106055) and (K7K_RS0106050 or leuD [WP_002262705.1]))

Genes: ilvC, K7K_RS0100910, I6L88_RS02730, K7K_RS0106065, K7K_RS0100900, ilvN, K7K_RS0100905, I6L88_RS07820, WP_002267740.1, K7K_RS0106340, K7K_RS0106210, K7K_RS0106215, K7K_RS0104200, K7K_RS0109290, WP_002265627.1, K7K_RS0105310, WP_002262707.1, K7K_RS0106060, leuD, K7K_RS0106050, leuC, K7K_RS0106055